EMBL GEMs Clostridium polysaccharolyticum DSM 1801: Membrane Lipid Metabolism
Organism: Clostridium polysaccharolyticum DSM 1801
46 reactions and 21 genes.
The model file names no subsystems; reactions are grouped by the subsystem or pathway that their identifiers have in BiGG, VMH, KEGG or MetaCyc, so a group may be only a fragment of its pathway.

reaction | equation | compartment | EC | gene rule | PMID
Acyl-CoA dehydrogenase (butanoyl-CoA) | Butanoyl-CoA + FAD ⇌ Crotonoyl-CoA + FADH2 | cytosol | 1.3.99.3 | WP_092475794.1 or WP_092478377.1 | -
3-hydroxyacyl-CoA dehydratase (3-hydroxybutanoyl-CoA) | (S)-3-Hydroxybutanoyl-CoA ⇌ Crotonoyl-CoA + H2O | cytosol | 4.2.1.55 | WP_092475788.1 or WP_092478467.1 | -
Acyl-CoA dehydrogenase (hexanoyl-CoA) | FAD + Hexanoyl-CoA (n-C6:0CoA) ⇌ FADH2 + Trans-Hex-2-enoyl-CoA | cytosol | 1.3.99.3 | WP_092475794.1 or WP_092478377.1 | -
3-hydroxyacyl-CoA dehydratase (3-hydroxyhexanoyl-CoA) | (S)-3-Hydroxyhexanoyl-CoA ⇌ H2O + Trans-Hex-2-enoyl-CoA | cytosol | 4.2.1.74 | WP_092475788.1 or WP_092478467.1 | -
Acyl-CoA dehydrogenase (octanoyl-CoA) | FAD + Octanoyl-CoA (n-C8:0CoA) ⇌ FADH2 + Trans-Oct-2-enoyl-CoA | cytosol | 1.3.99.3 | WP_092475794.1 | -
3-hydroxyacyl-CoA dehydratase (3-hydroxyoctanoyl-CoA) | (S)-3-Hydroxyoctanoyl-CoA ⇌ H2O + Trans-Oct-2-enoyl-CoA | cytosol | 4.2.1.74 | WP_092475788.1 or WP_092478467.1 | -
Acyl-CoA dehydrogenase (decanoyl-CoA) | Decanoyl-CoA (n-C10:0CoA) + FAD ⇌ Trans-Dec-2-enoyl-CoA + FADH2 | cytosol | 1.3.99.3 | WP_092475794.1 | -
3-hydroxyacyl-CoA dehydratase (3-hydroxydecanoyl-CoA) | (S)-3-Hydroxydecanoyl-CoA ⇌ Trans-Dec-2-enoyl-CoA + H2O | cytosol | 4.2.1.74 | WP_092475788.1 or WP_092478467.1 | -
Acyl-CoA dehydrogenase (dodecanoyl-CoA) | Dodecanoyl-CoA (n-C12:0CoA) + FAD → Trans-Dodec-2-enoyl-CoA + FADH2 | cytosol | 1.3.99.3 | WP_092475794.1 | -
3-hydroxyacyl-CoA dehydratase (3-hydroxydodecanoyl-CoA) | (S)-3-Hydroxydodecanoyl-CoA ⇌ Trans-Dodec-2-enoyl-CoA + H2O | cytosol | 4.2.1.74 | WP_092475788.1 or WP_092478467.1 | -
Acyl-CoA dehydrogenase (tetradecanoyl-CoA) | FAD + Tetradecanoyl-CoA (n-C14:0CoA) ⇌ FADH2 + Trans-Tetradec-2-enoyl-CoA | cytosol | 1.3.99.3 | WP_092475794.1 | -
3-cis-2-trans-enoyl-CoA isomerase | Tetradecenoyl-CoA (n-C14:1CoA) ⇌ Trans-Tetradec-2-enoyl-CoA | cytosol | 5.3.3.8 | WP_092475788.1 or WP_092478076.1 or WP_092478467.1 | -
3-hydroxyacyl-CoA dehydratase (3-hydroxytetradecanoyl-CoA) | (S)-3-Hydroxytetradecanoyl-CoA ⇌ H2O + Trans-Tetradec-2-enoyl-CoA | cytosol | 4.2.1.74 | WP_092475788.1 or WP_092478467.1 | -
Acyl-CoA dehydrogenase (octadecanoyl-CoA) | FAD + Stearoyl-CoA (n-C18:0CoA) ⇌ FADH2 + Trans-Octadec-2-enoyl-CoA | cytosol | - | WP_092475794.1 | -
3-cis-2-trans-enoyl-CoA isomerase | Octadecenoyl-CoA (n-C18:1CoA) ⇌ Trans-Octadec-2-enoyl-CoA | cytosol | 5.3.3.8 | WP_092475788.1 or WP_092478076.1 or WP_092478467.1 | -
3-hydroxyacyl-CoA dehydratase (3-hydroxyoctadecanoyl-CoA) | (S)-3-Hydroxyoctadecanoyl-CoA ⇌ H2O + Trans-Octadec-2-enoyl-CoA | cytosol | 4.2.1.134 | WP_092475788.1 or WP_092478467.1 | -
3-cis-2-trans-enoyl-CoA isomerase | Hexadecenoyl-CoA (n-C16:1CoA) ⇌ Trans-Hexadec-2-enoyl-CoA | cytosol | 5.3.3.8 | WP_092475788.1 or WP_092478076.1 or WP_092478467.1 | -
Acyl-CoA dehydrogenase (hexadecanoyl-CoA) | FAD + Palmitoyl-CoA (n-C16:0CoA) ⇌ FADH2 + Trans-Hexadec-2-enoyl-CoA | cytosol | 1.3.99.3 | WP_092475794.1 | -
3-hydroxyacyl-CoA dehydratase (3-hydroxyhexadecanoyl-CoA) | (S)-3-Hydroxyhexadecanoyl-CoA ⇌ H2O + Trans-Hexadec-2-enoyl-CoA | cytosol | 4.2.1.74 | WP_092475788.1 or WP_092478467.1 | -
Acetyl-CoA C-acetyltransferase | 2 Acetyl-CoA ⇌ Acetoacetyl-CoA + CoA | cytosol | 2.3.1.9 | WP_092475785.1 | -
3-hydroxyacyl-CoA dehydrogenase (acetoacetyl-CoA) | Acetoacetyl-CoA + H+ + NADH ⇌ (S)-3-Hydroxybutanoyl-CoA + NAD+ | cytosol | 1.1.1.35 | WP_092475791.1 or WP_092478378.1 or WP_092478467.1 | -
3-hydroxyacyl-CoA dehydrogenase (acetoacetyl-CoA) | (S)-3-Hydroxybutanoyl-CoA + NAD+ → Acetoacetyl-CoA + H+ + NADH | cytosol | 1.1.1.35 | WP_092478076.1 or WP_092478467.1 | -
Acetyl-CoA C-acyltransferase (butanoyl-CoA) (r) | Acetyl-CoA + Butanoyl-CoA ⇌ 3-Oxohexanoyl-CoA + CoA | cytosol | 2.3.1.9 | WP_092475785.1 | -
3-hydroxyacyl-CoA dehydrogenase (3-oxohexanoyl-CoA) | 3-Oxohexanoyl-CoA + H+ + NADH ⇌ (S)-3-Hydroxyhexanoyl-CoA + NAD+ | cytosol | 1.1.1.35 | WP_092475791.1 or WP_092478378.1 or WP_092478467.1 | -
3-hydroxyacyl-CoA dehydrogenase (3-oxohexanoyl-CoA) | (S)-3-Hydroxyhexanoyl-CoA + NAD+ → 3-Oxohexanoyl-CoA + H+ + NADH | cytosol | 1.1.1.35 | WP_092478076.1 or WP_092478467.1 | -
Acetyl-CoA C-acyltransferase (octanoyl-CoA) (r) | Acetyl-CoA + Octanoyl-CoA (n-C8:0CoA) ⇌ 3-Oxodecanoyl-CoA + CoA | cytosol | 2.3.1.9 | - | -
3-hydroxyacyl-CoA dehydrogenase (3-oxodecanoyl-CoA) | 3-Oxodecanoyl-CoA + H+ + NADH ⇌ (S)-3-Hydroxydecanoyl-CoA + NAD+ | cytosol | 1.1.1.35 | WP_092475791.1 or WP_092478378.1 or WP_092478467.1 | -
3-hydroxyacyl-CoA dehydrogenase (3-oxodecanoyl-CoA) | (S)-3-Hydroxydecanoyl-CoA + NAD+ → 3-Oxodecanoyl-CoA + H+ + NADH | cytosol | 1.1.1.35 | WP_092478076.1 or WP_092478467.1 | -
Acetyl-CoA C-acyltransferase (tetradecanoyl-CoA) (r) | Acetyl-CoA + Tetradecanoyl-CoA (n-C14:0CoA) ⇌ 3-Oxohexadecanoyl-CoA + CoA | cytosol | 2.3.1.9 | - | -
3-hydroxyacyl-CoA dehydrogenase (3-oxohexadecanoyl-CoA) | 3-Oxohexadecanoyl-CoA + H+ + NADH ⇌ (S)-3-Hydroxyhexadecanoyl-CoA + NAD+ | cytosol | 1.1.1.35 | WP_092475791.1 or WP_092478378.1 or WP_092478467.1 | -
3-hydroxyacyl-CoA dehydrogenase (3-oxohexadecanoyl-CoA) | (S)-3-Hydroxyhexadecanoyl-CoA + NAD+ → 3-Oxohexadecanoyl-CoA + H+ + NADH | cytosol | 1.1.1.35 | WP_092478076.1 or WP_092478467.1 | -
Acetyl-CoA acyltransferase (hexadecanoyl-CoA), (r) | 3-Oxooctadecanoyl-CoA + CoA ⇌ Acetyl-CoA + Palmitoyl-CoA (n-C16:0CoA) | cytosol | - | - | -
Acetyl-CoA carboxylase | Acetyl-CoA + ATP + Bicarbonate → ADP + H+ + Malonyl-CoA + Phosphate | cytosol | 6.4.1.2 | - | -
Malonyl-CoA-ACP transacylase | Acyl carrier protein + Malonyl-CoA ⇌ CoA + Malonyl-[acyl-carrier protein] | cytosol | 2.3.1.86 | WP_092478379.1 or WP_092478463.1 or (WP_092476986.1 and WP_092477995.1) or (WP_092477994.1 and WP_092478379.1) | -
Beta-ketoacyl-ACP synthase | Acetyl-ACP + H+ + Malonyl-[acyl-carrier protein] → Acyl carrier protein + Acetoacetyl-ACP + CO2 | cytosol | 2.3.1.86 | WP_092475698.1 or WP_092477849.1 or WP_092477863.1 or WP_092477993.1 or WP_092477997.1 or WP_092478474.1 | -
Acetyl-CoA ACP transacylase | Acyl carrier protein + Acetyl-CoA ⇌ Acetyl-ACP + CoA | cytosol | 2.3.1.86 | WP_092476465.1 or WP_092477863.1 or WP_092477993.1 or WP_092478471.1 or WP_092478474.1 or (WP_092476465.1 and WP_092477994.1) or (WP_092476986.1 and WP_092477993.1) or (WP_092477994.1 and WP_092478471.1) | -
Beta-ketoacyl-ACP synthase (2) | Acetyl-CoA + H+ + Malonyl-[acyl-carrier protein] → Acetoacetyl-ACP + CO2 + CoA | cytosol | 2.3.1.180 | WP_092476465.1 or WP_092477863.1 or WP_092477993.1 or WP_092478471.1 or WP_092478474.1 | -
Malonyl-ACP decarboxylase | H+ + Malonyl-[acyl-carrier protein] → Acetyl-ACP + CO2 | cytosol | 4.1.1.87 | WP_092477863.1 or WP_092477993.1 or WP_092477997.1 or WP_092478474.1 | -
3-hydroxyacyl-CoA dehydrogenase (3-oxooctanoyl-CoA) | 3-Oxooctanoyl-CoA + H+ + NADH ⇌ (S)-3-Hydroxyoctanoyl-CoA + NAD+ | cytosol | 1.1.1.35 | WP_092475791.1 or WP_092478378.1 or WP_092478467.1 | -
3-hydroxyacyl-CoA dehydrogenase (3-oxooctanoyl-CoA) | (S)-3-Hydroxyoctanoyl-CoA + NAD+ → 3-Oxooctanoyl-CoA + H+ + NADH | cytosol | 1.1.1.35 | WP_092478076.1 or WP_092478467.1 | -
3-hydroxyacyl-CoA dehydrogenase (3-oxododecanoyl-CoA) | 3-Oxododecanoyl-CoA + H+ + NADH ⇌ (S)-3-Hydroxydodecanoyl-CoA + NAD+ | cytosol | 1.1.1.35 | WP_092475791.1 or WP_092478378.1 or WP_092478467.1 | -
3-hydroxyacyl-CoA dehydrogenase (3-oxododecanoyl-CoA) | (S)-3-Hydroxydodecanoyl-CoA + NAD+ → 3-Oxododecanoyl-CoA + H+ + NADH | cytosol | 1.1.1.35 | WP_092478076.1 or WP_092478467.1 | -
3-hydroxyacyl-CoA dehydrogenase (3-oxotetradecanoyl-CoA) | 3-Oxotetradecanoyl-CoA + H+ + NADH ⇌ (S)-3-Hydroxytetradecanoyl-CoA + NAD+ | cytosol | 1.1.1.35 | WP_092475791.1 or WP_092478378.1 or WP_092478467.1 | -
3-hydroxyacyl-CoA dehydrogenase (3-oxotetradecanoyl-CoA) | (S)-3-Hydroxytetradecanoyl-CoA + NAD+ → 3-Oxotetradecanoyl-CoA + H+ + NADH | cytosol | 1.1.1.35 | WP_092478076.1 or WP_092478467.1 | -
3-hydroxyacyl-CoA dehydrogenase (3-oxooctadecanoyl-CoA), peroxisomal | 3-Oxooctadecanoyl-CoA + H+ + NADH ⇌ (S)-3-Hydroxyoctadecanoyl-CoA + NAD+ | cytosol | 1.1.1.35 | WP_092475791.1 or WP_092478378.1 or WP_092478467.1 | -
3-hydroxyacyl-CoA dehydrogenase (3-oxooctadecanoyl-CoA) | (S)-3-Hydroxyoctadecanoyl-CoA + NAD+ → 3-Oxooctadecanoyl-CoA + H+ + NADH | cytosol | 1.1.1.35 | WP_092478076.1 or WP_092478467.1 | -

Genes: WP_092475785.1, WP_092475794.1, WP_092478377.1, WP_092476465.1, WP_092477863.1, WP_092477993.1, WP_092478471.1, WP_092478474.1, WP_092477994.1, WP_092476986.1, WP_092475788.1, WP_092478076.1, WP_092478467.1, WP_092475791.1, WP_092478378.1, WP_092475698.1, WP_092477849.1, WP_092477997.1, WP_092478379.1, WP_092478463.1, WP_092477995.1